Path2Models BMID000000141675: Ether lipid metabolism
Organism: Streptomyces sp. SirexAA-E
2 reactions and 1 gene.
The model assigns no subsystems; reactions are grouped by the KEGG pathway of their KEGG reaction, so a group may be only a fragment of its pathway. Arrows are two-way because the pipeline did not curate directions.

- H(+) + phosphoethanolamine + 1-O-(alk-1-enyl)-2-O-acylglycerol ⇌ 1-(alk-1-enyl)-2-acyl-sn-glycero-3-phosphoethanolamine + H2O in the intracellular. Plasmenylethanolamine ethanolamine phosphohydrolase (EC 3.1.4.3), encoded by SACTE_4702. KEGG R07381.
- H(+) + 1-(alk-1-enyl)-2-acyl-sn-glycero-3-phosphoethanolamine + CMP ⇌ 1-O-(alk-1-enyl)-2-O-acylglycerol + CDP-ethanolamine(1-) in the intracellular. R07384 (EC 2.7.8.1), encoded by SACTE_4702. KEGG R07384.